Nitrogen Metabolism in Saccharomyces cerevisiae S288C
Subsystem of OptFlux repository model iMM904, a genome-scale metabolic model of Saccharomyces cerevisiae S288C. It holds 3 reactions and 4 genes.

1. nitrilase, EC 3.5.5.1
   2 H2O + Indole 3 acetonitrile => Indole 3 acetate + Ammonium  (cytosol)
   Genes: NIT1 or NIT3 or NIT2

2. urea carboxylase, EC 6.3.4.6
   ATP + Bicarbonate + Urea <=> ADP + Allophanate + H + Phosphate  (cytosol)
   Genes: DUR12

3. allophanate hydrolase, EC 3.5.1.54
   Allophanate + 3 H + H2O => 2 CO2 + 2 Ammonium  (cytosol)
   Genes: DUR12

Genes: DUR12, NIT1, NIT3, NIT2